Beta oxidation of di-unsaturated fatty acids (n-6) (mitochondrial) in Homo sapiens
Subsystem of Generic genome-scale metabolic model of Homo sapiens (QuantitativeBiology/ai-hackathon-humangem), a genome-scale metabolic model of Homo sapiens. It holds 18 reactions and 13 genes.

- FAD + linoleoyl-CoA → FADH2 + trans,cis,cis-2,9,12-octadecatrienoyl-CoA in the mitochondria. medium-chain acyl-CoA dehydrogenase (linoleoyl-CoA) (EC 1.3.8.7, 1.3.8.8, 1.3.8.9, 1.3.99.-), encoded by ACADVL or ACADL or ACADM or ACAD9. PMID 8973539, 10407780, 11356167. Harpers illustrated Biochemistry (2009) 28th edition page 242, ISBN:9781282335806
- H2O + trans,cis,cis-2,9,12-octadecatrienoyl-CoA → (3S)-3-hydroxylinoleoyl-CoA in the mitochondria. hydroxyacyl-CoA dehydrogenase trifunctional multienzyme complex (EC 4.2.1.17), encoded by HADHA. PMID 9920399, 10407780, 7923814, 9568246. Harpers illustrated Biochemistry (2009) 28th edition page 242, ISBN:9781282335806
- (3S)-3-hydroxylinoleoyl-CoA + NAD+ → 3-oxolinoleoyl-CoA + H+ + NADH in the mitochondria. 3-hydroxyacyl-CoA dehydrogenase ((3S)-3-hydroxylinoleoyl-CoA) (EC 1.1.1.35, 1.1.1.211), encoded by HSD17B10 and HADHA and HADH. PMID 7846063. Harpers illustrated Biochemistry (2009) 28th edition page 242, ISBN:9781282335806
- 3-oxolinoleoyl-CoA + CoA → acetyl-CoA + cis,cis-palmito-7,10-dienoyl-CoA in the mitochondria. acetyl-CoA C-acyltransferase (3-oxolinoleoyl-CoA) (EC 2.3.1.16, 1.1.1.211), encoded by HADHA and HADHB and ACAA2. PMID 10407780, 9920399, 7923814, 9568246. Harpers illustrated Biochemistry (2009) 28th edition page 242, ISBN:9781282335806
- cis,cis-palmito-7,10-dienoyl-CoA + FAD → FADH2 + trans,cis,cis-2,7,10-hexadecatrienoyl-CoA in the mitochondria. medium-chain acyl-CoA dehydrogenase (cis,cis-palmito-7,10-dienoyl-CoA) (EC 1.3.8.7, 1.3.8.8, 1.3.8.9, 1.3.99.-), encoded by ACADVL or ACADL or ACADM or ACAD9. PMID 8973539, 10407780, 11356167. MetaNetX MNXR162456.
- H2O + trans,cis,cis-2,7,10-hexadecatrienoyl-CoA → (3S)-3-hydroxy-cis,cis-palmito-7,10-dienoyl-CoA in the mitochondria. hydroxyacyl-CoA dehydrogenase trifunctional multienzyme complex (EC 4.2.1.17), encoded by HADHA. PMID 9920399, 9568246, 7923814, 10407780, 7775433, 10407780. MetaNetX MNXR162460.
- (3S)-3-hydroxy-cis,cis-palmito-7,10-dienoyl-CoA + NAD+ → 3-oxo-cis,cis-7,10-hexadecadienoyl-CoA + H+ + NADH in the mitochondria. 3-hydroxyacyl-CoA dehydrogenase (EC 1.1.1.35, 1.1.1.211), encoded by HSD17B10 and HADHA and HADH. PMID 10407780, 7775433. MetaNetX MNXR103515.
- 3-oxo-cis,cis-7,10-hexadecadienoyl-CoA + CoA → acetyl-CoA + (5Z,8Z)-tetradecadienoyl-CoA in the mitochondria. acetyl-CoA C-acyltransferase (3-oxo-cis,cis-7,10-hexadecadienoyl-CoA) (EC 2.3.1.16, 1.1.1.211), encoded by HADHA and HADHB and ACAA2. PMID 10407780, 9568246, 7923814, 9920399, 7775433, 10407780.
- (5Z,8Z)-tetradecadienoyl-CoA + FAD → FADH2 + trans-2-cis,cis-5,8-tetradecatrienoyl-CoA in the mitochondria. medium-chain acyl-CoA dehydrogenase (cis,cis-myristo-5,8-dienoyl-CoA) (EC 1.3.8.7, 1.3.8.8, 1.3.8.9, 1.3.99.-), encoded by ACADVL or ACADL or ACADM or ACAD9. PMID 8973539, 10407780, 11356167.
- H2O + trans-2-cis,cis-5,8-tetradecatrienoyl-CoA → 3(S)-hydroxy-(5Z,8Z)-tetradecadienoyl-CoA in the mitochondria. hydroxyacyl-CoA dehydrogenase trifunctional multienzyme complex (EC 4.2.1.17), encoded by HADHA. MetaNetX MNXR162459.
- 3(S)-hydroxy-(5Z,8Z)-tetradecadienoyl-CoA + NAD+ → 3-oxo-cis,cis-5,8-tetradecadienoyl-CoA + H+ + NADH in the mitochondria. 3-hydroxyacyl-CoA dehydrogenase (3(S)-hydroxy-(5Z,8Z)-tetradecadienoyl-CoA) (EC 1.1.1.35, 1.1.1.211), encoded by HSD17B10 and HADHA and HADH. MetaNetX MNXR103516.
- 3-oxo-cis,cis-5,8-tetradecadienoyl-CoA + CoA → acetyl-CoA + cis,cis-3,6-dodecadienoyl-CoA in the mitochondria. acetyl-CoA C-acyltransferase (3-oxo-cis,cis-5,8-tetradecadienoyl-CoA) (EC 2.3.1.16, 1.1.1.211), encoded by HADHA and HADHB and ACAA2. MetaNetX MNXR162464.
- cis,cis-3,6-dodecadienoyl-CoA → trans,cis-lauro-2,6-dienoyl-CoA in the mitochondria. cis,cis-3,6-Dodecadienoyl-CoA delta3-cis-delta2-trans-isomerase (EC 5.3.3.8, 5.3.3.-), encoded by ECH1 or ECI1 or ECI2. PMID 10407780. KEGG R04756; MetaNetX MNXR189175.
- H2O + trans,cis-lauro-2,6-dienoyl-CoA → (3S)-3-hydroxydodec-cis-6-enoyl-CoA in the mitochondria. enoyl-CoA hydratase (trans,cis-lauro-2,6-dienoyl-CoA) (EC 4.2.1.17), encoded by HADHA or ECHS1. PMID 9920399, 10407780, 7923814, 9568246. MetaNetX MNXR162458.
- (3S)-3-hydroxydodec-cis-6-enoyl-CoA + NAD+ → 3-oxolaur-6-cis-enoyl-CoA + H+ + NADH in the mitochondria. 3-hydroxyacyl-CoA dehydrogenase ((3S)-3-hydroxydodec-cis-6-enoyl-CoA) (EC 1.1.1.35, 1.1.1.211), encoded by HSD17B10 and HADHA and HADH. MetaNetX MNXR103517.
- 3-oxolaur-6-cis-enoyl-CoA + CoA → 4-cis-decenoyl-CoA + acetyl-CoA in the mitochondria. acetyl-CoA C-acyltransferase (3-oxolaur-6-cis-enoyl-CoA) (EC 2.3.1.16, 1.1.1.211), encoded by HADHA and HADHB and ACAA2. PMID 7923814, 9920399, 10407780, 9568246.
- 4-cis-decenoyl-CoA + FAD → FADH2 + 2-trans-4-cis-decadienoyl-CoA in the mitochondria. medium-chain acyl-CoA dehydrogenase (4-cis-decenoyl-CoA) (EC 1.3.8.7, 1.3.8.8, 1.3.8.9, 1.3.99.-), encoded by ACADVL or ACADL or ACADM or ACAD9. PMID 8973539, 10407780, 11356167.
- (2E)-decenoyl-CoA ⇌ trans-3-decenoyl-CoA in the mitochondria. Delta(3)-Delta(2)-enoyl-CoA isomerase ((2E)-decenoyl-CoA) (EC 5.3.3.8), encoded by ECI1 or ECI2. PMID 11356164, 7775433. Rhea 45753, 45752; MetaNetX MNXR151253.